One subsystem of Klebsiella pneumoniae MGH 78578 (ModelSEED/ProjectNotebooks), a genome-scale metabolic model of Klebsiella pneumoniae subsp. pneumoniae MGH 78578: 18 reactions and 20 genes.
The model file names no subsystems; reactions are grouped by the subsystem or pathway that their identifiers have in BiGG, VMH, KEGG or MetaCyc, so a group may be only a fragment of its pathway.

1. chorismate pyruvate-lyase (4-hydroxybenzoate-forming), EC 4.1.3.40
   Chorismate → Pyruvate + 4-Hydroxybenzoate  (cytosol)
   Genes: GAP

2. Hydroxybenzoate octaprenyltransferase, EC 2.5.1.-, 2.5.1.39
   Farnesylfarnesylgeraniol + 4-Hydroxybenzoate → PPi + 3-Octaprenyl-4-hydroxybenzoate  (cytosol)
   Genes: peg_4446

3. Octaprenyl-hydroxybenzoate decarboxylase, EC 4.1.1.-
   H+ + 3-Octaprenyl-4-hydroxybenzoate → 2-Octaprenylphenol + CO2  (cytosol)
   Genes: peg_4370 or peg_2711 or peg_3096 or peg_1180

4. rxn03394, EC 1.14.13.-
   O2 + 2-Octaprenylphenol + H+ + NADPH → NADP + 2-Octaprenyl-6-hydroxyphenol + H2O  (cytosol)
   Genes: peg_4364

5. 2-octaprenyl-6-hydroxyphenol methylase, EC 2.1.1.222
   2-Octaprenyl-6-hydroxyphenol + S-Adenosyl-L-methionine ⇌ H+ + S-Adenosyl-homocysteine + 2-Octaprenyl-6-methoxyphenol  (cytosol)
   Genes: INITIAL

6. 3-demethylubiquinone-9 3-o-methyltransferase, EC 2.1.1.64
   S-Adenosyl-L-methionine + 2-Octaprenyl-3-methyl-5-hydroxy-6-methoxy-1,4-benzoquinone ⇌ Ubiquinone-8 + S-Adenosyl-homocysteine  (cytosol)
   Genes: GAP

7. L-Tyrosine:2-oxoglutarate aminotransferase, EC 2.6.1.1, 2.6.1.5, 2.6.1.57
   2-Oxoglutarate + L-Tyrosine ⇌ L-Glutamate + p-hydroxyphenylpyruvate  (cytosol)
   Genes: peg_2485 or peg_1384 or peg_4459

8. Chorismate hydroxymutase, EC 5.4.4.2, 5.4.99.6
   Chorismate ⇌ Isochorismate  (cytosol)
   Genes: peg_2671 or peg_630

9. 2-succinyl-5-enolpyruvyl-6-hydroxy-3-cyclohexene-1-carboxylate, EC 2.2.1.9
   Isochorismate + 2-Oxoglutarate + H+ → 2-Succinyl-5-enolpyruvyl-6-hydroxy-3-cyclohexene-1-carboxylate + CO2  (cytosol)
   Genes: GAP

10. 2-succinyl-6-hydroxy-2,4-cyclohexadiene-1-carboxylate synthase, EC 4.2.99.20
   2-Succinyl-5-enolpyruvyl-6-hydroxy-3-cyclohexene-1-carboxylate → Pyruvate + SHCHC  (cytosol)
   Genes: GAP

11. O-succinylbenzoate-CoA synthase, EC 4.2.1.113
   SHCHC → Succinylbenzoate + H2O  (cytosol)
   Genes: peg_2667

12. O-Succinylbenzoate:CoA ligase (AMP-forming), EC 6.2.1.26
   ATP + Succinylbenzoate + CoA + H+ → Succinylbenzoyl-CoA + PPi + AMP  (cytosol)
   Genes: peg_2666

13. rxn05024, EC 4.1.3.36
   Succinylbenzoyl-CoA + H+ → 1,4-Dihydroxy-2-naphthoyl-CoA + H2O  (cytosol)
   Genes: peg_2668

14. rxn05023, EC 3.1.2.28
   1,4-Dihydroxy-2-naphthoyl-CoA + H2O → CoA + 1-4-Dihydroxy-2-naphthoate + H+  (cytosol)
   Genes: peg_2669

15. rxn04673, EC 2.5.1.-
   Phytyl diphosphate + 1-4-Dihydroxy-2-naphthoate → PPi + Demethylphylloquinone + H+ + CO2  (cytosol)
   Genes: peg_4267

16. rxn04674, EC 2.1.1.163
   Demethylphylloquinone + S-Adenosyl-L-methionine → Vitamin K1 + H+ + S-Adenosyl-homocysteine  (cytosol)
   Genes: peg_4362

17. rxn03397, EC 2.1.1.201
   2-Octaprenyl-6-methoxy-1,4-benzoquinone + S-Adenosyl-L-methionine → 2-Octaprenyl-3-methyl-6-methoxy-1,4-benzoquinone + H+ + S-Adenosyl-homocysteine  (cytosol)
   Genes: peg_4362

18. 2-Octaprenyl-3-methyl-6-methoxy-1,4-benzoquinone ,NADPH2:oxygen, EC 1.14.13.-
   O2 + 2-Octaprenyl-3-methyl-6-methoxy-1,4-benzoquinone + NADPH → NADP + H2O + 2-Octaprenyl-3-methyl-5-hydroxy-6-methoxy-1,4-benzoquinone  (cytosol)
   Genes: peg_3347

Genes: GAP, peg_2485, peg_1384, peg_4459, peg_3347, peg_4446, peg_2671, peg_630, peg_2669, peg_2668, peg_2666, peg_2667, peg_4364, peg_4370, peg_2711, peg_3096, peg_1180, peg_4362, INITIAL, peg_4267

Subsystem: Ubiquinone and other terpenoid-quinone biosynthesis